One subsystem of AGORA2 Cutibacterium acnes HL110PA1, a genome-scale metabolic model of Cutibacterium acnes HL110PA1, version 2.01: 6 reactions and 9 genes.

reaction | equation | compartment | EC | gene rule | PMID
S-Alkyl-L-cysteine S-oxide alkyl-sulfenate-lyase | S-Alkyl-L-cysteine S-oxide ⇌ 2-aminoacrylic acid + Alkyl sulfenate | cytosol | - | WP_002520374.1 | -
thiol-containing-reductant:hydroperoxide oxidoreductase | 2 Aryl thiol + Hydroperoxide ⇌ H2O + alcohol + Oxidized thiol-containing reductant (R-S-S-R) | cytosol | - | WP_002516758.1 or WP_002514430.1 or WP_002515818.1 | -
2-mercaptoethanesulfonate,acetoacetate:NADP+ oxidoreductase | Acetoacetate + Coenzyme M + NADP+ ⇌ CO2 + NADPH + 2-(2-Oxopropylthio)ethanesulfonate | cytosol | - | WP_002515813.1 | -
S-Methyl-3-phospho-1-thio-D-glycerate phosphohydrolase | H2O + S-Methyl-3-phospho-1-thio-D-glycerate ⇌ H+ + S-Methyl-1-thio-D-glycerate + phosphate | cytosol | - | HMPREF9575_RS04380 | -
Thioredoxin reductase (EC 1.8.1.9) | H+ + NADPH + Oxidized thioredoxin ⇌ NADP+ + Reduced thioredoxin | cytosol | 1.8.1.9 | HMPREF9575_RS04320 | -
Thiosulfate thiol sulfurtransferase | 2 Reduced glutathione + thiosulfate(2-) ⇌ Oxidized glutathione + Hydrogen sulfide + Sulfite | cytosol | - | WP_002516976.1 or HMPREF9575_RS02655 | -

Genes: WP_002520374.1, WP_002516758.1, WP_002514430.1, WP_002515818.1, WP_002515813.1, HMPREF9575_RS04380, HMPREF9575_RS04320, WP_002516976.1, HMPREF9575_RS02655

Subsystem: Sulfur metabolism